One subsystem of iYO844 (felipeg210303/GEMcompare), a genome-scale metabolic model of an organism or community that the file does not name: 17 reactions and 18 genes.
The model file names no subsystems; reactions are grouped by the subsystem or pathway that their identifiers have in BiGG, VMH, KEGG or MetaCyc, so a group may be only a fragment of its pathway.

- atp + for + gar -> adp + fgam + h + pi in the cytoplasm. Phosphoribosylglycinamide formyltransferase 2 (EC 2.1.2, 2.1.2.-), encoded by BG10924.
- atp + fgam + gln-L + h2o -> adp + fpram + glu-L + 2 h + pi in the cytoplasm. phosphoribosylformylglycinamidine synthase (EC 6.3.5.3), encoded by BG10704 or BG10705 or BG10706.
- atp + fpram -> adp + air + h + pi in the cytoplasm. phosphoribosylaminoimidazole synthetase (EC 6.3.3.1), encoded by BG10708.
- 25aics <-> aicar + fum in the cytoplasm. adenylosuccinate lyase (EC 4.3.2.2), encoded by BG10702.
- 10fthf + aicar <-> fprica + thf in the cytoplasm. phosphoribosylaminoimidazolecarboxamide formyltransferase (EC 2.1.2.3), encoded by BG10710.
- dcamp <-> amp + fum in the cytoplasm. adenylsuccinate lyase (EC 4.3.2.2), encoded by BG10702.
- asp-L + cbp -> cbasp + h + pi in the cytoplasm. aspartate carbamoyltransferase (EC 2.1.3.2), encoded by BG10713.
- dhor-S + h2o <-> cbasp + h in the cytoplasm. dihydroorotase (EC 3.5.2.3), encoded by BG10714.
- atp + gln-L + h2o + utp -> adp + ctp + glu-L + 2 h + pi in the cytoplasm. CTP synthase (glutamine) (EC 6.3.4.2), encoded by BG10410.
- orot5p + ppi <-> orot + prpp in the cytoplasm. orotate phosphoribosyltransferase (EC 2.4.2.10), encoded by BG10720.
- gln-L + h2o + prpp -> glu-L + ppi + pram in the cytoplasm. glutamine phosphoribosyldiphosphate amidotransferase (EC 2.4.2.14), encoded by BG10707.
- h + orot5p -> co2 + ump in the cytoplasm. orotidine-5'-phosphate decarboxylase (EC 4.1.1.23), encoded by BG10719.
- datp + gmp <-> dadp + gdp in the cytoplasm. guanylate kinase (GMP:dATP) (EC 2.7.4.8), encoded by BG13386.
- gmp + 2 h + nadph -> imp + nadp + nh4 in the cytoplasm. GMP reductase (EC 1.7.1.7), encoded by BG12392.
- asp-L + gtp + imp -> dcamp + gdp + 2 h + pi in the cytoplasm. adenylosuccinate synthetase (EC 6.3.4.4), encoded by BG10002.
- h2o + imp + nad -> h + nadh + xmp in the cytoplasm. IMP dehydrogenase (EC 1.1.1.205), encoded by BG10073.
- atp + gln-L + h2o + xmp -> amp + glu-L + gmp + 2 h + ppi in the cytoplasm. GMP synthase (glutamine-hydrolysing) (EC 6.3.5.2), encoded by BG10647.

Subsystem: Purine and Pyrimidine Biosynthesis